One subsystem of AGORA2 Clostridium sp L2 50, a genome-scale metabolic model of Clostridium sp L2 50, version 2.01: 3 reactions and 2 genes.

- Biotinyl-5-AMP + Diphosphate → ATP + Biotin + H+ in the cytosol. biotin-[acetyl-CoA-carboxylase] ligase, irreversible (EC 6.2.1.11, 6.3.4.9, 6.3.4.10, 6.3.4.11, 6.3.4.15), encoded by 411489.7.peg.1194.
- Holocarboxylase (biotin covalent bound to Lys residue of apoC) + ATP + Bicarbonate → ADP + Carboxybiotin-carboxyl-carrier protein + H+ + phosphate in the cytosol. biotin-carboxyl-carrier-protein:carbon-dioxide ligase (ADP-forming), encoded by 411489.7.peg.1194.
- S-Adenosyl-L-methionine + Dethiobiotin + Sulfur → Biotin + 5-Deoxyadenosine + H+ + L-methionine in the cytosol. Biotin synthase (EC 2.8.1.6), encoded by 411489.7.348.peg.

Subsystem: Biotin metabolism